faecalibacterium_taiwanense (brovolia/bacmodel): sulfolactate degradation III
Organism: Faecalibacterium taiwanense
7 reactions and 3 genes.

1. L-Aspartate:2-oxoglutarate aminotransferase, EC 2.6.1.1, 2.6.1.57, 2.6.1.27
   2-Oxoglutarate + L-Aspartate <-> L-Glutamate + Oxaloacetate  (cytosol)
   Genes: scaffold1_size448814_217 or scaffold3_size318724_99 or scaffold4_size319973_3
   KEGG R00355; MetaNetX MNXR96079

2. L-Phenylalanine:2-oxoglutarate aminotransferase, EC 2.6.1.1, 2.6.1.57, 2.6.1.27
   2-Oxoglutarate + L-Phenylalanine <-> L-Glutamate + Phenylpyruvate  (cytosol)
   Genes: scaffold1_size448814_217 or scaffold3_size318724_99 or scaffold4_size319973_3
   MetaNetX MNXR102631

3. L-Tyrosine:2-oxoglutarate aminotransferase, EC 2.6.1.1, 2.6.1.57, 2.6.1.27
   2-Oxoglutarate + L-Tyrosine <-> L-Glutamate + p-hydroxyphenylpyruvate  (cytosol)
   Genes: scaffold1_size448814_217 or scaffold3_size318724_99 or scaffold4_size319973_3
   KEGG R00734; MetaNetX MNXR105000

4. L-Cysteine:2-oxoglutarate aminotransferase, EC 2.6.1.1, 2.6.1.57, 2.6.1.27
   2-Oxoglutarate + L-Cysteine <-> L-Glutamate + Mercaptopyruvate  (cytosol)
   Genes: scaffold1_size448814_217 or scaffold3_size318724_99 or scaffold4_size319973_3
   KEGG R00895, R00896; MetaNetX MNXR96990

5. L-Cysteate:2-oxoglutarate aminotransferase, EC 2.6.1.1, 2.6.1.57, 2.6.1.27
   2-Oxoglutarate + L-Cysteate <-> L-Glutamate + 3-Sulfopyruvate  (cytosol)
   Genes: scaffold1_size448814_217 or scaffold3_size318724_99 or scaffold4_size319973_3
   KEGG R02433; MetaNetX MNXR95161

6. 3-Sulfino-L-alanine:2-oxoglutarate aminotransferase, EC 2.6.1.1, 2.6.1.57, 2.6.1.27
   2-Oxoglutarate + 3-Sulfinoalanine <-> L-Glutamate + 3-Sulfinopyruvate  (cytosol)
   Genes: scaffold1_size448814_217 or scaffold3_size318724_99 or scaffold4_size319973_3
   KEGG R02619; MetaNetX MNXR107620

7. L-erythro-4-Hydroxyglutamate:2-oxoglutarate aminotransferase, EC 2.6.1.1, 2.6.1.57, 2.6.1.27
   2-Oxoglutarate + (2S,4R)-2-amino-4-hydroxypentanedioate <-> L-Glutamate + (2R)-2-hydroxy-4-oxopentanedioate  (cytosol)
   Genes: scaffold1_size448814_217 or scaffold3_size318724_99 or scaffold4_size319973_3